One subsystem of 1261064.4 (emmamglass/bacterialvaginosis_interactions), a genome-scale metabolic model of Gardnerella vaginalis JCP8066: 4 reactions and 2 genes.
The model file names no subsystems; reactions are grouped by the subsystem or pathway that their identifiers have in BiGG, VMH, KEGG or MetaCyc, so a group may be only a fragment of its pathway.
The model names genes by KEGG entries, such as abs:AZOBR_p1130155. These are probably homologs, not this organism's own genes.

1. 4-Glutathionyl Cyclophosphamide Hydrolase, EC 2.5.1.18
   Aldophosphamide + GSH <=> 4-Glutathionyl cyclophosphamide + H2O  (cytosol)
   Genes: abs:AZOBR_p1130155

2. 2-phenyl-1,3-propanediol monocarbamate:NAD+ oxidoreductase, EC 1.1.1.1
   2-Phenyl-1,3-propanediol monocarbamate + NAD <=> 3-Carbamoyl-2-phenylpropionaldehyde + NADH + H+  (cytosol)
   Genes: gvg:HMPREF0421_20841

3. 4-hydroxy-5-phenyltetrahydro-1,3-oxazin-2-one:NAD+ oxidoreductase, EC 1.1.1.1
   4-Hydroxy-5-phenyltetrahydro-1,3-oxazin-2-one + NAD => 5-Phenyl-1,3-oxazinane-2,4-dione + NADH + H+  (cytosol)
   Genes: gvg:HMPREF0421_20841

4. alcophosphamide:NAD+ oxidoreductase, EC 1.1.1.1
   NADH + H+ + Aldophosphamide <=> Alcophosphamide + NAD  (cytosol)
   Genes: gvg:HMPREF0421_20841

Genes: abs:AZOBR_p1130155, gvg:HMPREF0421_20841

Subsystem: Drug metabolism - cytochrome P450